One subsystem of AGORA 1.03 Enterococcus faecalis TX1322, a genome-scale metabolic model of Enterococcus faecalis TX1322: 9 reactions and 6 genes.

- 6-amino-2-oxohexanoic acid ⇌ 1-piperideine-2-carboxylate + H2O in the cytosol. 6-Amino-2-oxohexanoate cyclation, no gene assigned.
- H2O + N6-Acetyl-LL-2,6-diaminoheptanedioate → LL-2,6-Diaminoheptanedioate + acetate in the cytosol. N-acetyl-L,L-diaminopimelate deacetylase irreversible, encoded by 525278.3.peg.924.
- LL-2,6-Diaminoheptanedioate ⇌ meso-2,6-Diaminoheptanedioate in the cytosol. diaminopimelate epimerase (EC 5.1.1.7), encoded by 525278.3.peg.2326.
- meso-2,6-Diaminoheptanedioate + H+ → CO2 + L-lysinium(1+) in the cytosol. diaminopimelate decarboxylase (EC 4.1.1.20), encoded by 525278.3.peg.594.
- L-Aspartate 4-semialdehyde + pyruvate → 2,3-Dihydrodipicolinate + 2 H2O + H+ in the cytosol. dihydrodipicolinate synthase, encoded by 525278.3.peg.877.
- 2,3-Dihydrodipicolinate + H+ + NADPH → NADP+ + 2,3,4,5-Tetrahydrodipicolinate in the cytosol. dihydrodipicolinate reductase (NADPH) (EC 1.3.1.26), encoded by 525278.3.peg.543.
- L-glutamate(1-) + H2O + H+ + 2,3,4,5-Tetrahydrodipicolinate → LL-2,6-Diaminoheptanedioate + 2-Oxoglutarate in the cytosol. L,L-diaminopimelate aminotransferase (irreversible), no gene assigned.
- 2-Oxoglutarate + N6-Acetyl-LL-2,6-diaminoheptanedioate ⇌ N Acetyl L 2 amino 6 oxopimelate + L-glutamate(1-) in the cytosol. Acetyl-L,L-diaminopimelate aminotransferase, encoded by 525278.3.peg.401.
- L-2-Amino-6-oxopimelate → H2O + H+ + 2,3,4,5-Tetrahydrodipicolinate in the cytosol. L-2-Amino-6-oxopimelate conversion to 2,3,4,5-Tetrahydrodipicolinate (spontaneous), no gene assigned.

Genes: 525278.3.peg.401, 525278.3.peg.924, 525278.3.peg.594, 525278.3.peg.2326, 525278.3.peg.543, 525278.3.peg.877

Subsystem: Lysine metabolism